Aminoacyl-tRNA biosynthesis in Actinobacillus suis H91-0380
Subsystem of Path2Models BMID000000142809, a genome-scale metabolic model of Actinobacillus suis H91-0380. It holds 23 reactions and 25 genes.
The model assigns no subsystems; reactions are grouped by the KEGG pathway of their KEGG reaction, so a group may be only a fragment of its pathway. Arrows are two-way because the pipeline did not curate directions.

1. selenophosphate:L-seryl-tRNASec selenium transferase, EC 2.9.1.1
   H(+) + phosphate + L-selenocysteinyl-tRNA(Sec) ⇌ selenophosphate + L-seryl-tRNA(Sec)  (intracellular)
   Genes: ASU2_08610

2. L-serine:tRNASec ligase (AMP-forming), EC 6.1.1.11
   H(+) + ATP + L-serine + tRNA(Sec) ⇌ diphosphate(3-) + AMP + L-seryl-tRNA(Sec)  (intracellular)
   Genes: ASU2_04985

3. L-glutamate:tRNA(Glu) ligase (AMP-forming), EC 6.1.1.17, 6.1.1.24
   ATP + L-glutamate + tRNA(Glu) ⇌ diphosphate(3-) + AMP + L-glutamyl-tRNA(Glu)  (intracellular)
   Genes: ASU2_00440

4. L-Isoleucine:tRNA(Ile) ligase (AMP-forming), EC 6.1.1.5
   H(+) + diphosphate(3-) + AMP + L-isoleucyl-tRNA(Ile) ⇌ L-isoleucine zwitterion + ATP + tRNA(Ile)  (intracellular)
   Genes: ASU2_06965

5. L-Asparagine:tRNA(Asn) ligase (AMP-forming), EC 6.1.1.22
   H(+) + diphosphate(3-) + AMP + Asn-tRNA(Asn) ⇌ L-asparagine zwitterion + ATP + tRNA(Asn)  (intracellular)
   Genes: ASU2_03685

6. L-Histidine:tRNA(His) ligase (AMP-forming), EC 6.1.1.21
   H(+) + diphosphate(3-) + AMP + L-histidyl-tRNA(His) ⇌ L-histidine zwitterion + ATP + tRNA(His)  (intracellular)
   Genes: ASU2_00825

7. L-Phenylalanine:tRNA(Ala) ligase (AMP-forming), EC 6.1.1.20
   H(+) + diphosphate(3-) + AMP + L-phenylalanyl-tRNA(Phe) ⇌ ATP + tRNA(Phe) + L-phenylalanine  (intracellular)
   Genes: ASU2_04005 or ASU2_04010

8. L-Arginine:tRNA(Arg) ligase (AMP-forming), EC 6.1.1.19
   2 H(+) + diphosphate(3-) + AMP + Arg-tRNA(Arg) ⇌ ATP + L-argininium(1+) + tRNA(Arg)  (intracellular)
   Genes: ASU2_06990

9. L-Glutamine:tRNA(Gln) ligase (AMP-forming), EC 6.1.1.18
   H(+) + diphosphate(3-) + AMP + Gln-tRNA(Gln) ⇌ ATP + L-glutamine zwitterion + tRNA(Gln)  (intracellular)
   Genes: ASU2_03660

10. L-Cysteine:tRNA(Cys) ligase (AMP-forming), EC 6.1.1.16
   H(+) + ATP + L-cysteine zwitterion + tRNA(Cys) ⇌ diphosphate(3-) + AMP + L-cysteinyl-tRNA(Cys)  (intracellular)
   Genes: ASU2_02060

11. glycine:tRNA(Gly) ligase (AMP-forming), EC 6.1.1.14
   H(+) + diphosphate(3-) + AMP + glycyl-tRNA(Gly) ⇌ glycine + ATP + tRNA(Gly)  (intracellular)
   Genes: ASU2_08350 or ASU2_08370

12. L-Aspartate:tRNA(Asp) ligase (AMP-forming), EC 6.1.1.12, 6.1.1.23
   ATP + L-aspartate(1-) + tRNA(Asp) ⇌ diphosphate(3-) + AMP + L-aspartyl-tRNA(Asn)  (intracellular)
   Genes: ASU2_00985

13. L-Serine:tRNA(Ser) ligase (AMP-forming), EC 6.1.1.11
   H(+) + diphosphate(3-) + AMP + L-seryl-tRNA(Ser) ⇌ ATP + L-serine + tRNA(Ser)  (intracellular)
   Genes: ASU2_04985

14. L-Methionine:tRNAMet ligase (AMP-forming), EC 6.1.1.10
   H(+) + diphosphate(3-) + AMP + Met-tRNA(Met) ⇌ ATP + L-methionine zwitterion + tRNA(Met)  (intracellular)
   Genes: ASU2_02245

15. L-Valine:tRNAVal ligase (AMP-forming), EC 6.1.1.9
   H(+) + diphosphate(3-) + AMP + L-valyl-tRNA(Val) ⇌ L-valine zwitterion + ATP + tRNA(Val)  (intracellular)
   Genes: ASU2_10470

16. L-Alanine:tRNA(Ala) ligase (AMP-forming), EC 6.1.1.7
   H(+) + diphosphate(3-) + AMP + Ala-tRNA(Ala) ⇌ ATP + L-alanine zwitterion + tRNA(Ala)  (intracellular)
   Genes: ASU2_03780

17. L-Lysine:tRNALys ligase (AMP-forming), EC 6.1.1.6
   H(+) + ATP + L-lysinium(1+) + MNXM95609 ⇌ diphosphate(3-) + AMP + L-lysyl-tRNA(Lys)  (intracellular)
   Genes: ASU2_04630 or ASU2_10240

18. L-Leucine:tRNA(Leu) ligase (AMP-forming), EC 6.1.1.4
   H(+) + diphosphate(3-) + AMP + Leu-tRNA(Leu) ⇌ L-leucine zwitterion + ATP + tRNA(Leu)  (intracellular)
   Genes: ASU2_05005

19. L-Threonine:tRNA(Thr) ligase (AMP-forming), EC 6.1.1.3
   H(+) + diphosphate(3-) + AMP + L-threonyl-tRNA(Thr) ⇌ L-threonine zwitterion + ATP + tRNA(Thr)  (intracellular)
   Genes: ASU2_01635

20. L-Tryptophan -tRNA(Trp) ligase (AMP-forming), EC 6.1.1.2
   H(+) + diphosphate(3-) + AMP + L-tryptophyl-tRNA(Trp) ⇌ ATP + tRNA(Trp) + L-tryptophan zwitterion  (intracellular)
   Genes: ASU2_08010

21. L-Tyrosine:tRNA(Tyr) ligase (AMP-forming), EC 6.1.1.1
   H(+) + diphosphate(3-) + AMP + L-tyrosyl-tRNA(Tyr) ⇌ ATP + L-tyrosine zwitterion + tRNA(Tyr)  (intracellular)
   Genes: ASU2_10760

22. L-proline:tRNA(Pro) ligase (AMP-forming), EC 6.1.1.15
   H(+) + diphosphate(3-) + AMP + L-prolyl-tRNA(Pro) ⇌ L-proline + ATP + tRNA(Pro)  (intracellular)
   Genes: ASU2_08190

23. 10-Formyltetrahydrofolate:L-methionyl-tRNA N-formyltransferase, EC 2.1.2.9
   (6S)-5,6,7,8-tetrahydrofolate + N-formylmethionyl-tRNA(fMet) ⇌ 10-formyltetrahydrofolate(2-) + Met-tRNA(Met)  (intracellular)
   Genes: ASU2_10135

Genes: ASU2_08610, ASU2_10135, ASU2_00440, ASU2_06965, ASU2_03685, ASU2_00825, ASU2_04005, ASU2_04010, ASU2_06990, ASU2_03660, ASU2_02060, ASU2_08350, ASU2_08370, ASU2_00985, ASU2_04985, ASU2_02245, ASU2_10470, ASU2_03780, ASU2_04630, ASU2_10240, ASU2_05005, ASU2_01635, ASU2_08010, ASU2_10760, ASU2_08190